One subsystem of SRR9206427.asm1 (Gibbons-Lab/2021_microbiome_course_data), a genome-scale metabolic model of an organism or community that the file does not name: 3 reactions and 4 genes.
The model file names no subsystems; reactions are grouped by the subsystem or pathway that their identifiers have in BiGG, VMH, KEGG or MetaCyc, so a group may be only a fragment of its pathway.

1. Acid phosphatase (FMN), EC 3.1.3.102, 3.1.3.2
   FMN C17H19N4O9P + H2O → Phosphate + Riboflavin C17H20N4O6  (cytosol)
   Genes: k141_302_154 or k141_380_23
   Rhea 35587, 35588; KEGG R00548; MetaNetX MNXR95393

2. GTP cyclohydrolase II
   GTP + 3 H2O → 2 5 Diamino 6 hydroxy 4 5 phosphoribosylamino pyrimidine + Formate + 2 H+ + Diphosphate  (cytosol)
   Genes: k141_181_3
   MetaNetX MNXR100454

3. Diaminohydroxyphosphoribosylaminopyrimidine deaminase
   2 5 Diamino 6 hydroxy 4 5 phosphoribosylamino pyrimidine + H2O + H+ → 5-Amino-6-(5'-phosphoribosylamino)uracil + Ammonium  (cytosol)
   Genes: k141_183_117
   MetaNetX MNXR97430

Subsystem: Riboflavin metabolism